Metabolite Repair in an organism or community that the file does not name
Subsystem of SRR9222326.asm1 (Gibbons-Lab/2021_microbiome_course_data), a genome-scale metabolic model of an organism or community that the file does not name. It holds 8 reactions and 2 genes.
The model file names no subsystems; reactions are grouped by the subsystem or pathway that their identifiers have in BiGG, VMH, KEGG or MetaCyc, so a group may be only a fragment of its pathway.

1. NADH hydratase
   H2O + Nicotinamide adenine dinucleotide - reduced => (R)-NADHX  (cytosol)
   Genes: k141_136_11 (can also be spontaneous)

2. NADHX epimerase
   Adenosine 5'-(3-{5-[(2S)-5-carbamoyl-2-hydroxy-3,4-dihydropyridin-1-yl]-5-deoxy-?-D-ribofuranosyl} dihydrogen diphosphate) <=> (R)-NADHX  (cytosol)
   Genes: k141_11_3

3. NADH hydratase
   H2O + Nicotinamide adenine dinucleotide - reduced => Adenosine 5'-(3-{5-[(2S)-5-carbamoyl-2-hydroxy-3,4-dihydropyridin-1-yl]-5-deoxy-?-D-ribofuranosyl} dihydrogen diphosphate)  (cytosol)
   Genes: k141_136_11 (can also be spontaneous)

4. NADHX dehydratase
   ADP + Adenosine 5'-(3-{5-[(2S)-5-carbamoyl-2-hydroxy-3,4-dihydropyridin-1-yl]-5-deoxy-?-D-ribofuranosyl} dihydrogen diphosphate) => AMP + H+ + Nicotinamide adenine dinucleotide - reduced + Phosphate  (cytosol)
   Genes: k141_11_3

5. NADPH hydratase
   H2O + Nicotinamide adenine dinucleotide phosphate - reduced => (R)-NADPHX  (cytosol)
   Genes: k141_136_11 (can also be spontaneous)

6. NADPHX epimerase
   (R)-NADPHX <=> (S)-NADPHX  (cytosol)
   Genes: k141_11_3

7. NADPHX dehydratase
   ADP + (S)-NADPHX => AMP + H+ + Nicotinamide adenine dinucleotide phosphate - reduced + Phosphate  (cytosol)
   Genes: k141_11_3

8. NADPH hydratase
   H2O + Nicotinamide adenine dinucleotide phosphate - reduced => (S)-NADPHX  (cytosol)
   Genes: k141_136_11 (can also be spontaneous)